filtered-Reactions.tbl (DriesClose/Validation-PaRMMoSaHN): L-phenylalanine degradation III
Organism: an organism or community that the file does not name
20 reactions and 7 genes.

1. L-Tryptophan:2-oxoglutarate aminotransferase (rxn00483_c0), EC 2.6.1.1, 2.6.1.57, 2.6.1.27
   2-Oxoglutarate + L-Tryptophan <=> L-Glutamate + Indolepyruvate  (cytosol)
   Genes: EGBHEG_09735 or EGBHEG_10665

2. L-Phenylalanine:2-oxoglutarate aminotransferase (rxn00493_c0), EC 2.6.1.1, 2.6.1.57, 2.6.1.27
   2-Oxoglutarate + L-Phenylalanine <=> L-Glutamate + Phenylpyruvate  (cytosol)
   Genes: EGBHEG_09735 or EGBHEG_10665

3. 5-Hydroxy-L-tryptophan:2-oxoglutarate aminotransferase (rxn01947_c0), EC 2.6.1.1, 2.6.1.57, 2.6.1.27
   2-Oxoglutarate + 5-Hydroxy-L-tryptophan <=> L-Glutamate + 5-Hydroxyindolepyruvate  (cytosol)
   Genes: EGBHEG_09735 or EGBHEG_10665

4. Ethanol:NAD+ oxidoreductase (rxn00543_c0), EC 1.1.1.1
   NAD + Ethanol <=> H+ + NADH + Acetaldehyde  (cytosol)
   Genes: EGBHEG_22150 or EGBHEG_23635

5. Glycerol:NAD+ oxidoreductase (rxn00763_c0), EC 1.1.1.1
   NAD + Glycerol <=> H+ + NADH + D-Glyceraldehyde  (cytosol)
   Genes: EGBHEG_13255 or EGBHEG_22150 or EGBHEG_23635

6. Retinol:NAD+ oxidoreductase (rxn01530_c0), EC 1.1.1.1
   NAD + Retinol <=> H+ + NADH + Retinal  (cytosol)
   Genes: EGBHEG_22150 or EGBHEG_23635

7. Propane-1,3-diol:NAD+ 1-oxidoreductase (rxn01710_c0), EC 1.1.1.1
   H+ + NADH + Propanal <=> NAD + Optal  (cytosol)
   Genes: EGBHEG_00960 or EGBHEG_12345 or EGBHEG_22150 or EGBHEG_23635

8. Phenylethylalcohol:NAD+ oxidoreductase (rxn01902_c0), EC 1.1.1.1
   NAD + 2-phenylethanol <=> H+ + NADH + alpha-Tolualdehyde  (cytosol)
   Genes: EGBHEG_22150 or EGBHEG_23635

9. 4-Hydroxyphenylethanol:NAD+ oxidoreductase (rxn02996_c0), EC 1.1.1.1
   NAD + Tyrosol <=> H+ + NADH + 4-Hydroxyphenylacetaldehyde  (cytosol)
   Genes: EGBHEG_22150 or EGBHEG_23635

10. rxn03282 (rxn03282_c0), EC 1.1.1.1
   NAD + 5beta-Cholestane-3alpha,7alpha,26-triol <=> H+ + NADH + 3alpha,7alpha-Dihydroxy-5beta-cholestan-26-al  (cytosol)
   Genes: EGBHEG_22150 or EGBHEG_23635

11. 3,4-Dihydroxyphenylethyleneglycol:NAD+ oxidoreductase (rxn03333_c0), EC 1.1.1.1
   NAD + 3,4-Dihydroxyphenylethyleneglycol <=> H+ + NADH + 3,4-Dihydroxymandelaldehyde  (cytosol)
   Genes: EGBHEG_22150 or EGBHEG_23635

12. 3-Methylbutanol:NAD(P) oxidoreductase (rxn03955_c0), EC 1.1.1.1
   NAD + Isoamyl alcohol <=> H+ + NADH + 3-Methylbutanal  (cytosol)
   Genes: EGBHEG_22150 or EGBHEG_23635

13. 1-hydroxymethylnaphthalene:NAD+ oxidoreductase (rxn04726_c0), EC 1.1.1.1
   NAD + 1-Naphthalenemethanol <=> H+ + NADH + 1-Naphthaldehyde  (cytosol)
   Genes: EGBHEG_22150 or EGBHEG_23635

14. (2-naphthyl)methanol:NAD+ oxidoreductase (rxn04736_c0), EC 1.1.1.1
   NAD + (2-Naphthyl)methanol <=> H+ + NADH + 2-Naphthaldehyde  (cytosol)
   Genes: EGBHEG_22150 or EGBHEG_23635

15. Trichloroethanol:NAD+ oxidoreductase (rxn04908_c0), EC 1.1.1.1
   H+ + NADH + Chloral hydrate => H2O + NAD + Trichloroethanol  (cytosol)
   Genes: EGBHEG_22150 or EGBHEG_23635

16. alcophosphamide:NAD+ oxidoreductase (rxn11809_c0), EC 1.1.1.1
   H+ + NADH + Aldophosphamide <=> NAD + Alcophosphamide  (cytosol)
   Genes: EGBHEG_22150 or EGBHEG_23635

17. 2-phenyl-1,3-propanediol monocarbamate:NAD+ oxidoreductase (rxn11834_c0), EC 1.1.1.1
   NAD + 2-Phenyl-1,3-propanediol monocarbamate <=> H+ + NADH + 3-Carbamoyl-2-phenylpropionaldehyde  (cytosol)
   Genes: EGBHEG_22150 or EGBHEG_23635

18. 4-hydroxy-5-phenyltetrahydro-1,3-oxazin-2-one:NAD+ oxidoreductase (rxn11838_c0), EC 1.1.1.1
   NAD + 4-Hydroxy-5-phenyltetrahydro-1,3-oxazin-2-one <=> H+ + NADH + 5-Phenyl-1,3-oxazinane-2,4-dione  (cytosol)
   Genes: EGBHEG_22150 or EGBHEG_23635

19. trans-3-Chloro-2-propene-1-ol:NAD+ oxidoreductase (rxn14054_c0), EC 1.1.1.1
   NAD + trans-3-Chloro-2-propene-1-ol <=> H+ + NADH + 3-Chloroallyl aldehyde  (cytosol)
   Genes: EGBHEG_22150 or EGBHEG_23635

20. cis-3-Chloro-2-propene-1-ol:NAD+ oxidoreductase (rxn14089_c0), EC 1.1.1.1
   NAD + cis-3-Chloro-2-propene-1-ol <=> H+ + NADH + cis-3-Chloroallyl aldehyde  (cytosol)
   Genes: EGBHEG_22150 or EGBHEG_23635

Genes: EGBHEG_09735, EGBHEG_10665, EGBHEG_22150, EGBHEG_23635, EGBHEG_13255, EGBHEG_00960, EGBHEG_12345